Lactobacillus agilis strain UMNLA2 (Tjmoutinho/Lactobacillus): Atrazine degradation
Organism: Ligilactobacillus agilis
4 reactions and 3 genes.
The model file names no subsystems; reactions are grouped by the subsystem or pathway that their identifiers have in BiGG, VMH, KEGG or MetaCyc, so a group may be only a fragment of its pathway.

1. rxn04779 (rxn04779_c), EC 3.5.4.-
   H2O + H+ + Cyromazine <-> NH3 + N-Cyclopropylammeline  (cytosol)
   Genes: 1601_._11_._peg_._74

2. rxn04780 (rxn04780_c), EC 3.5.4.-
   H2O + H+ + N-Cyclopropylammeline <-> NH3 + N-Cyclopropylammelide  (cytosol)
   Genes: 1601_._11_._peg_._74

3. rxn04781 (rxn04781_c), EC 3.5.4.-
   H2O + H+ + N-Cyclopropylammelide <-> Cyanuric acid + Cyclopropylamine  (cytosol)
   Genes: 1601_._11_._peg_._74

4. biuret amidohydrolase (rxn03849_c), EC 3.5.1.84
   H2O + Biuret <-> NH3 + Allophanate  (cytosol)
   Genes: 1601_._11_._peg_._581 or 1601_._11_._peg_._85

Genes: 1601_._11_._peg_._74, 1601_._11_._peg_._581, 1601_._11_._peg_._85